nodulatedPlant (diCenzo-Lab/011_2023_Soybean_FBA): Reactions with no subsystem (part 16 of 16)
Organism: an organism or community that the file does not name
2409 reactions and 8792 genes.

2290. Nodule_R_NADH-DEHYDROG-A-RXN_m
   5 Nodule_MNXM1 + Nodule_NADH + Nodule_Ubiquinones → Nodule_NAD + 4 Nodule_Pumped-PROTON + Nodule_Ubiquinols  (mitochondrion)
   Genes: Nodule_GN7V-61469 or Nodule_GN7V-43324 or Nodule_GN7V-51945 or Nodule_GN7V-53195 or Nodule_GN7V-51519 or Nodule_GN7V-60364 or Nodule_GN7V-64605 or Nodule_GN7V-64651 or Nodule_GN7V-64700 or Nodule_GN7V-64736 or Nodule_GN7V-64766 or Nodule_GN7V-64956 or Nodule_GN7V-65924 or Nodule_GN7V-66134 or Nodule_GN7V-66148 or Nodule_GN7V-66244 or Nodule_GN7V-66433 or Nodule_GN7V-66604 or Nodule_GN7V-66760 or Nodule_GN7V-66990 or Nodule_GN7V-67019 or Nodule_GN7V-67251 or Nodule_GN7V-41811 or Nodule_GN7V-41976 or Nodule_GN7V-42149 or Nodule_GN7V-42166 or Nodule_GN7V-42450 or Nodule_GN7V-42641 or Nodule_GN7V-42824 or Nodule_GN7V-42862 or Nodule_GN7V-43091 or Nodule_GN7V-43140 or Nodule_GN7V-44101 or Nodule_GN7V-44337 or Nodule_GN7V-44580 or Nodule_GN7V-44741 or Nodule_GN7V-44991 or Nodule_GN7V-45258 or Nodule_GN7V-45525 or Nodule_GN7V-45899 or Nodule_GN7V-46053 or Nodule_GN7V-46084 or Nodule_GN7V-46600 or Nodule_GN7V-47457 or Nodule_GN7V-47583 or Nodule_GN7V-48293 or Nodule_GN7V-48671 or Nodule_GN7V-50341 or Nodule_GN7V-51214 or Nodule_GN7V-51373 or Nodule_GN7V-52547 or Nodule_GN7V-52715 or Nodule_GN7V-52918 or Nodule_GN7V-53909 or Nodule_GN7V-53974 or Nodule_GN7V-54144 or Nodule_GN7V-55921 or Nodule_GN7V-56269 or Nodule_GN7V-56512 or Nodule_GN7V-56885 or Nodule_GN7V-57916 or Nodule_GN7V-57946 or Nodule_GN7V-58072 or Nodule_GN7V-58407 or Nodule_GN7V-58677 or Nodule_GN7V-59238 or Nodule_GN7V-59241 or Nodule_GN7V-60934 or Nodule_GN7V-60939 or Nodule_GN7V-60949 or Nodule_GN7V-61421 or Nodule_GN7V-62106 or Nodule_GN7V-62157 or Nodule_GN7V-62370 or Nodule_GN7V-62485 or Nodule_GN7V-62486 or Nodule_GN7V-62658 or Nodule_GN7V-62792 or Nodule_GN7V-63210 or Nodule_GN7V-63566 or Nodule_GN7V-63732 or Nodule_GN7V-63803 or Nodule_GN7V-64124 or Nodule_GN7V-64210

2291. Nodule_R_1.2.1.2-RXN_m
   Nodule_FORMATE + Nodule_NAD → Nodule_MNXM13 + Nodule_NADH  (mitochondrion)
   Genes: Nodule_GN7V-41395 or Nodule_GN7V-41522 or Nodule_GN7V-58060

2292. Nodule_R_RXN0-5330-(NAD)_m
   Nodule_MNXM1 + Nodule_NADH + Nodule_Ubiquinones → Nodule_NAD + Nodule_Ubiquinols  (mitochondrion)
   Genes: Nodule_GN7V-58428 or Nodule_GN7V-45650 or Nodule_GN7V-63423 or Nodule_GN7V-44520 or Nodule_GN7V-62194 or Nodule_GN7V-62049 or Nodule_GN7V-43963 or Nodule_GN7V-43845 or Nodule_GN7V-55833 or Nodule_GN7V-61933 or Nodule_GN7V-42805 or Nodule_GN7V-41653 or Nodule_GN7V-47605 or Nodule_GN7V-53288 or Nodule_GN7V-64914 or Nodule_GN7V-64985 or Nodule_GN7V-65231 or Nodule_GN7V-65255 or Nodule_GN7V-65277 or Nodule_GN7V-65322 or Nodule_GN7V-65435 or Nodule_GN7V-65471 or Nodule_GN7V-66053 or Nodule_GN7V-66880

2293. Nodule_R_2-KETO-ADIPATE-DEHYDROG-RXN_m
   Nodule_2K-ADIPATE + Nodule_CO-A + Nodule_NAD → Nodule_GLUTARYL-COA + Nodule_MNXM13 + Nodule_NADH  (mitochondrion)

2294. Nodule_R_2KETO-3METHYLVALERATE-RXN_m
   Nodule_2-KETO-3-METHYL-VALERATE + Nodule_CO-A + Nodule_NAD → Nodule_2-METHYL-BUTYRYL-COA + Nodule_MNXM13 + Nodule_NADH  (mitochondrion)
   Genes: Nodule_GN7V-45148 or Nodule_GN7V-60634 or Nodule_GN7V-54381 or Nodule_GN7V-47835 or Nodule_GN7V-59495 or Nodule_GN7V-53108

2295. Nodule_R_2KETO-4METHYL-PENTANOATE-DEHYDROG-RXN_m
   Nodule_2K-4CH3-PENTANOATE + Nodule_CO-A + Nodule_NAD → Nodule_ISOVALERYL-COA + Nodule_MNXM13 + Nodule_NADH  (mitochondrion)
   Genes: Nodule_GN7V-45148 or Nodule_GN7V-60634 or Nodule_GN7V-54381 or Nodule_GN7V-47835 or Nodule_GN7V-59495 or Nodule_GN7V-53108

2296. Nodule_R_RXN0-2301_m
   Nodule_ETF-Oxidized + Nodule_ISOVALERYL-COA + Nodule_MNXM1 → Nodule_3-METHYL-CROTONYL-COA + Nodule_ETF-Reduced  (mitochondrion)
   Genes: Nodule_GN7V-51206 or Nodule_GN7V-41755

2297. Nodule_R_METHYLCROTONYL-COA-CARBOXYLASE-RXN_m
   Nodule_3-METHYL-CROTONYL-COA + Nodule_ATP + Nodule_MNXM60 → Nodule_ADP + Nodule_MNXM1 + Nodule_MNXM9 + Nodule_TRANS-3-METHYL-GLUTACONYL-COA  (mitochondrion)
   Genes: Nodule_GN7V-56179 or Nodule_GN7V-56544 or Nodule_GN7V-58981 or Nodule_GN7V-60185

2298. Nodule_R_NITRIC-OXIDE-SYNTHASE-RXN_m
   Nodule_MNXM1 + 4 Nodule_MNXM4 + 2 Nodule_MNXM70 + 3 Nodule_NADPH → 2 Nodule_L-CITRULLINE + 2 Nodule_MNXM228 + 4 Nodule_MNXM2 + 3 Nodule_NADP  (mitochondrion)
   Genes: Nodule_GN7V-66572 or Nodule_GN7V-43585 or Nodule_GN7V-46979 or Nodule_GN7V-48894 or Nodule_GN7V-60362

2299. Nodule_R_ACONITATEDEHYDR-RXN_m
   Nodule_MNXM131 ⇌ Nodule_CIS-ACONITATE + Nodule_MNXM2  (mitochondrion)
   Genes: Nodule_GN7V-65505 or Nodule_GN7V-65581 or Nodule_GN7V-66543 or Nodule_GN7V-66916 or Nodule_GN7V-42623 or Nodule_GN7V-46281 or Nodule_GN7V-52038 or Nodule_GN7V-54208 or Nodule_GN7V-55513 or Nodule_GN7V-56050 or Nodule_GN7V-56776 or Nodule_GN7V-58050 or Nodule_GN7V-58920 or Nodule_GN7V-60027

2300. Nodule_R_ACONITATEHYDR-RXN_m
   Nodule_CIS-ACONITATE + Nodule_MNXM2 → Nodule_THREO-DS-ISO-CITRATE  (mitochondrion)
   Genes: Nodule_GN7V-52038 or Nodule_GN7V-58050 or Nodule_GN7V-56776 or Nodule_GN7V-60027 or Nodule_GN7V-42623 or Nodule_GN7V-55513 or Nodule_GN7V-65505 or Nodule_GN7V-65581 or Nodule_GN7V-66543 or Nodule_GN7V-66916 or Nodule_GN7V-46281 or Nodule_GN7V-54208 or Nodule_GN7V-56050 or Nodule_GN7V-58920

2301. Nodule_R_ISOCITRATE-DEHYDROGENASE-NAD+-RXN_m
   Nodule_NAD + Nodule_THREO-DS-ISO-CITRATE → Nodule_2-KETOGLUTARATE + Nodule_MNXM13 + Nodule_NADH  (mitochondrion)
   Genes: Nodule_GN7V-46777 or Nodule_GN7V-50461 or Nodule_GN7V-50577 or Nodule_GN7V-53572 or Nodule_GN7V-59720 or Nodule_GN7V-63534

2302. Nodule_R_ALANINE-AMINOTRANSFERASE-RXN_m
   Nodule_2-KETOGLUTARATE + Nodule_MNXM32 ⇌ Nodule_MNXM23 + Nodule_MNXM89557  (mitochondrion)
   Genes: Nodule_GN7V-46060 or Nodule_GN7V-51425 or Nodule_GN7V-59124 or Nodule_GN7V-53081 or Nodule_GN7V-64082 or Nodule_GN7V-42853

2303. Nodule_R_RXN-6902_m
   Nodule_4-AMINO-BUTYRATE + Nodule_MNXM23 → Nodule_MNXM32 + Nodule_SUCC-S-ALD  (mitochondrion)

2304. Nodule_R_SUCCINATE-SEMIALDEHYDE-DEHYDROGENASE-RXN_m
   Nodule_MNXM2 + Nodule_NAD + Nodule_SUCC-S-ALD → 2 Nodule_MNXM1 + Nodule_MNXM25 + Nodule_NADH  (mitochondrion)
   Genes: Nodule_GN7V-65511 or Nodule_GN7V-41607 or Nodule_GN7V-44690 or Nodule_GN7V-45074 or Nodule_GN7V-49336 or Nodule_GN7V-61017

2305. Nodule_R_RXN0-1134_m
   Nodule_Enzyme-N6-lipoyl-L-lysine + Nodule_MNXM1 + Nodule_MNXM23 → Nodule_Enzyme-N6-S-acetyldihydrolipoyl-L-lysine + Nodule_MNXM13  (mitochondrion)
   Genes: Nodule_GN7V-66878 or Nodule_GN7V-40604 or Nodule_GN7V-41167 or Nodule_GN7V-42546 or Nodule_GN7V-42893 or Nodule_GN7V-43790 or Nodule_GN7V-47748 or Nodule_GN7V-53347 or Nodule_GN7V-55230 or Nodule_GN7V-58083 or Nodule_GN7V-60183 or Nodule_GN7V-60989 or Nodule_GN7V-61290 or Nodule_GN7V-61487 or Nodule_GN7V-62290 or Nodule_GN7V-63345 or Nodule_GN7V-63509

2306. Nodule_R_RXN0-1133_m
   Nodule_CO-A + Nodule_Enzyme-N6-S-acetyldihydrolipoyl-L-lysine → Nodule_ACETYL-COA + Nodule_Enzyme-N6-dihydrolipoyl-L-lysine  (mitochondrion)
   Genes: Nodule_GN7V-60478 or Nodule_GN7V-57659 or Nodule_GN7V-63380 or Nodule_GN7V-62858 or Nodule_GN7V-56825 or Nodule_GN7V-54436 or Nodule_GN7V-41574 or Nodule_GN7V-47075

2307. Nodule_R_CITSYN-RXN_m
   Nodule_ACETYL-COA + Nodule_MNXM2 + Nodule_OXALACETIC_ACID → Nodule_CO-A + Nodule_MNXM131 + Nodule_MNXM1  (mitochondrion)
   Genes: Nodule_GN7V-42225 or Nodule_GN7V-43588 or Nodule_GN7V-44230 or Nodule_GN7V-52388 or Nodule_GN7V-58812 or Nodule_GN7V-61844

2308. Nodule_R_MALONATE-S-ALD-DH_m
   Nodule_CO-A + Nodule_MALONATE-S-ALD + Nodule_MNXM2 + Nodule_NAD → Nodule_ACETYL-COA + Nodule_MNXM1 + Nodule_MNXM60 + Nodule_NADH  (mitochondrion)

2309. Nodule_R_SERINE-O-ACETTRAN-RXN_m
   Nodule_ACETYL-COA + Nodule_MNXM53 → Nodule_ACETYLSERINE + Nodule_CO-A  (mitochondrion)
   Genes: Nodule_GN7V-44308 or Nodule_GN7V-44907 or Nodule_GN7V-51161 or Nodule_GN7V-52357 or Nodule_GN7V-53129 or Nodule_GN7V-54891 or Nodule_GN7V-55149 or Nodule_GN7V-57443 or Nodule_GN7V-62125 or Nodule_GN7V-63283 or Nodule_GN7V-63617 or Nodule_GN7V-63880

2310. Nodule_R_ACSERLY-RXN_m
   Nodule_ACETYLSERINE + Nodule_HS → Nodule_ACET + Nodule_MNXM1 + Nodule_MNXM55  (mitochondrion)
   Genes: Nodule_GN7V-50667 or Nodule_GN7V-42479 or Nodule_GN7V-51730 or Nodule_GN7V-63511 or Nodule_GN7V-57535 or Nodule_GN7V-44668 or Nodule_GN7V-56155 or Nodule_GN7V-49692 or Nodule_GN7V-42488 or Nodule_GN7V-63010 or Nodule_GN7V-52588 or Nodule_GN7V-63498 or Nodule_GN7V-47216 or Nodule_GN7V-42587 or Nodule_GN7V-47574 or Nodule_GN7V-54571 or Nodule_GN7V-56201 or Nodule_GN7V-48837 or Nodule_GN7V-58988

2311. Nodule_R_RXN0-5330-(NADP)_m
   Nodule_MNXM1 + Nodule_NADPH + Nodule_Ubiquinones → Nodule_NADP + Nodule_Ubiquinols  (mitochondrion)
   Genes: Nodule_GN7V-58428 or Nodule_GN7V-45650 or Nodule_GN7V-63423 or Nodule_GN7V-44520 or Nodule_GN7V-62194 or Nodule_GN7V-62049 or Nodule_GN7V-43963 or Nodule_GN7V-43845 or Nodule_GN7V-55833 or Nodule_GN7V-61933 or Nodule_GN7V-42805 or Nodule_GN7V-41653 or Nodule_GN7V-47605 or Nodule_GN7V-53288 or Nodule_GN7V-64914 or Nodule_GN7V-64985 or Nodule_GN7V-65231 or Nodule_GN7V-65255 or Nodule_GN7V-65277 or Nodule_GN7V-65322 or Nodule_GN7V-65435 or Nodule_GN7V-65471 or Nodule_GN7V-66053 or Nodule_GN7V-66880

2312. Nodule_R_RXN-7183-NADP_m
   Nodule_L-DELTA1-PYRROLINE_5-CARBOXYLATE + 2 Nodule_MNXM2 + Nodule_NADP → Nodule_MNXM1 + Nodule_MNXM89557 + Nodule_NADPH  (mitochondrion)
   Genes: Nodule_GN7V-57771 or Nodule_GN7V-42487 or Nodule_GN7V-50855 or Nodule_GN7V-56669 or Nodule_GN7V-60980

2313. Nodule_R_SPONTPRO-RXN_m
   Nodule_L-DELTA1-PYRROLINE_5-CARBOXYLATE + Nodule_MNXM1 + Nodule_MNXM2 ⇌ Nodule_L-GLUTAMATE_GAMMA-SEMIALDEHYDE  (mitochondrion)

2314. Nodule_R_ORNITHINE-GLU-AMINOTRANSFORASE-RXN_m
   Nodule_2-KETOGLUTARATE + Nodule_MNXM89689 ⇌ Nodule_L-GLUTAMATE_GAMMA-SEMIALDEHYDE + Nodule_MNXM89557  (mitochondrion)

2315. Nodule_R_ASPAMINOTRANS-RXN_m
   Nodule_2-KETOGLUTARATE + Nodule_MNXM42 ⇌ Nodule_MNXM89557 + Nodule_OXALACETIC_ACID  (mitochondrion)
   Genes: Nodule_GN7V-55492 or Nodule_GN7V-63780 or Nodule_GN7V-48344 or Nodule_GN7V-50509 or Nodule_GN7V-62172 or Nodule_GN7V-48800 or Nodule_GN7V-43846 or Nodule_GN7V-49869 or Nodule_GN7V-49377 or Nodule_GN7V-47897 or Nodule_GN7V-47759 or Nodule_GN7V-47635 or Nodule_GN7V-61625 or Nodule_GN7V-50050 or Nodule_GN7V-42854 or Nodule_GN7V-64674

2316. Nodule_R_BRANCHED-CHAINAMINOTRANSFERILEU-RXN_m
   Nodule_2-KETOGLUTARATE + Nodule_MNXM231 ⇌ Nodule_2-KETO-3-METHYL-VALERATE + Nodule_MNXM89557  (mitochondrion)
   Genes: Nodule_GN7V-55135 or Nodule_GN7V-61045

2317. Nodule_R_BRANCHED-CHAINAMINOTRANSFERLEU-RXN_m
   Nodule_2-KETOGLUTARATE + Nodule_MNXM140 ⇌ Nodule_2K-4CH3-PENTANOATE + Nodule_MNXM89557  (mitochondrion)
   Genes: Nodule_GN7V-58225 or Nodule_GN7V-60402 or Nodule_GN7V-44799 or Nodule_GN7V-49177 or Nodule_GN7V-55037 or Nodule_GN7V-52377 or Nodule_GN7V-50553 or Nodule_GN7V-55183 or Nodule_GN7V-60034 or Nodule_GN7V-64082 or Nodule_GN7V-42853 or Nodule_GN7V-66781 or Nodule_GN7V-55135 or Nodule_GN7V-61045

2318. Nodule_R_BRANCHED-CHAINAMINOTRANSFERVAL-RXN_m
   Nodule_2-KETOGLUTARATE + Nodule_MNXM199 ⇌ Nodule_2-KETO-ISOVALERATE + Nodule_MNXM89557  (mitochondrion)
   Genes: Nodule_GN7V-55135 or Nodule_GN7V-61045

2319. Nodule_R_GLUTAMATE-DEHYDROGENASE-RXN_m
   Nodule_MNXM2 + Nodule_MNXM89557 + Nodule_NAD → Nodule_2-KETOGLUTARATE + Nodule_MNXM15 + Nodule_MNXM1 + Nodule_NADH  (mitochondrion)
   Genes: Nodule_GN7V-53809 or Nodule_GN7V-45912 or Nodule_GN7V-63547 or Nodule_GN7V-50276 or Nodule_GN7V-42302 or Nodule_GN7V-61333 or Nodule_GN7V-43745 or Nodule_GN7V-63988

2320. Nodule_R_GABATRANSAM-RXN_m
   Nodule_2-KETOGLUTARATE + Nodule_4-AMINO-BUTYRATE → Nodule_MNXM89557 + Nodule_SUCC-S-ALD  (mitochondrion)
   Genes: Nodule_GN7V-44898 or Nodule_GN7V-43999 or Nodule_GN7V-42516

2321. Nodule_R_GLUTAMINESYN-RXN_m
   Nodule_ATP + Nodule_MNXM15 + Nodule_MNXM89557 → Nodule_ADP + Nodule_MNXM1 + Nodule_MNXM37 + Nodule_MNXM9  (mitochondrion)
   Genes: Nodule_GN7V-47920 or Nodule_GN7V-50185 or Nodule_GN7V-50283 or Nodule_GN7V-53236 or Nodule_GN7V-55666 or Nodule_GN7V-56667 or Nodule_GN7V-56833 or Nodule_GN7V-56947 or Nodule_GN7V-57534 or Nodule_GN7V-60144 or Nodule_GN7V-61211 or Nodule_GN7V-61885 or Nodule_GN7V-63540 or Nodule_GN7V-63589

2322. Nodule_R_RXN-11213_m
   Nodule_CH3-MALONATE-S-ALD + Nodule_CO-A + Nodule_MNXM2 + Nodule_NAD → Nodule_MNXM1 + Nodule_MNXM60 + Nodule_NADH + Nodule_PROPIONYL-COA  (mitochondrion)

2323. Nodule_R_RXN0-1132_m
   Nodule_Enzyme-N6-dihydrolipoyl-L-lysine + Nodule_NAD → Nodule_Enzyme-N6-lipoyl-L-lysine + Nodule_MNXM1 + Nodule_NADH  (mitochondrion)
   Genes: Nodule_GN7V-66877

2324. Nodule_R_SUCCINATE-DEHYDROGENASE-UBIQUINONE-RXN_m
   Nodule_MNXM25 + Nodule_Ubiquinones → Nodule_MNXM93 + Nodule_Ubiquinols  (mitochondrion)
   Genes: Nodule_GN7V-65585 or Nodule_GN7V-66774 or Nodule_GN7V-66813 or Nodule_GN7V-66886 or Nodule_GN7V-40883 or Nodule_GN7V-41030 or Nodule_GN7V-41904 or Nodule_GN7V-43189 or Nodule_GN7V-43280 or Nodule_GN7V-44584 or Nodule_GN7V-49820 or Nodule_GN7V-51034 or Nodule_GN7V-54196 or Nodule_GN7V-59074 or Nodule_GN7V-63624

2325. Nodule_R_FUMHYDR-RXN_m
   Nodule_MNXM2 + Nodule_MNXM93 → Nodule_MNXM98  (mitochondrion)
   Genes: Nodule_GN7V-66579 or Nodule_GN7V-57502 or Nodule_GN7V-60779 or Nodule_GN7V-63142

2326. Nodule_R_ARGINASE-RXN_m
   Nodule_MNXM2 + Nodule_MNXM70 → Nodule_MNXM117 + Nodule_MNXM89689  (mitochondrion)
   Genes: Nodule_GN7V-63421 or Nodule_GN7V-54595 or Nodule_GN7V-48245 or Nodule_GN7V-57759

2327. Nodule_R_METHYLGLUTACONYL-COA-HYDRATASE-RXN_m
   Nodule_MNXM2 + Nodule_TRANS-3-METHYL-GLUTACONYL-COA → Nodule_3-HYDROXY-3-METHYL-GLUTARYL-COA  (mitochondrion)
   Genes: Nodule_GN7V-49798 or Nodule_GN7V-54738

2328. Nodule_R_HYDROXYMETHYLGLUTARYL-COA-LYASE-RXN_m
   Nodule_3-HYDROXY-3-METHYL-GLUTARYL-COA → Nodule_3-KETOBUTYRATE + Nodule_ACETYL-COA  (mitochondrion)
   Genes: Nodule_GN7V-45265 or Nodule_GN7V-53645 or Nodule_GN7V-56523 or Nodule_GN7V-61095 or Nodule_GN7V-62477

2329. Nodule_R_RXN-6383_m
   Nodule_ACRYLYL-COA + Nodule_MNXM2 → Nodule_3-HYDROXY-PROPIONYL-COA  (mitochondrion)

2330. Nodule_R_RXN-6384_m
   Nodule_3-HYDROXY-PROPIONYL-COA + Nodule_MNXM2 → Nodule_3-HYDROXY-PROPIONATE + Nodule_CO-A + Nodule_MNXM1  (mitochondrion)

2331. Nodule_R_3-HYDROXYPROPIONATE-DEHYDROGENASE-RXN_m
   Nodule_3-HYDROXY-PROPIONATE + Nodule_NAD → Nodule_MALONATE-S-ALD + Nodule_MNXM1 + Nodule_NADH  (mitochondrion)

2332. Nodule_R_RXN-7183-NAD_m
   Nodule_L-DELTA1-PYRROLINE_5-CARBOXYLATE + 2 Nodule_MNXM2 + Nodule_NAD → Nodule_MNXM1 + Nodule_MNXM89557 + Nodule_NADH  (mitochondrion)
   Genes: Nodule_GN7V-57771 or Nodule_GN7V-42487 or Nodule_GN7V-50855 or Nodule_GN7V-56669 or Nodule_GN7V-60980

2333. Nodule_R_RXN66-3_m
   Nodule_MNXM2 + Nodule_MNXM75 + Nodule_NAD → Nodule_ACET + 2 Nodule_MNXM1 + Nodule_NADH  (mitochondrion)
   Genes: Nodule_GN7V-61820 or Nodule_GN7V-52123 or Nodule_GN7V-51587 or Nodule_GN7V-51236 or Nodule_GN7V-44597 or Nodule_GN7V-60209 or Nodule_GN7V-61964 or Nodule_GN7V-49137 or Nodule_GN7V-43049

2334. Nodule_R_3-HYDROXYISOBUTYRATE-DEHYDROGENASE-RXN_m
   Nodule_CPD-12175 + Nodule_NAD → Nodule_CH3-MALONATE-S-ALD + Nodule_MNXM1 + Nodule_NADH  (mitochondrion)
   Genes: Nodule_GN7V-49274 or Nodule_GN7V-56370

2335. Nodule_R_UCP_mc
   Nodule_Pumped-PROTON → Nodule_MNXM1  (mitochondrion)

2336. Nodule_R_H2PTERIDINEPYROPHOSPHOKIN-RXN_m
   Nodule_AMINO-OH-HYDROXYMETHYL-DIHYDROPTERIDINE + Nodule_ATP → Nodule_AMP + Nodule_DIHYDROPTERIN-CH2OH-PP + Nodule_MNXM1  (mitochondrion)
   Genes: Nodule_GN7V-55034 or Nodule_GN7V-46711

2337. Nodule_R_H2PTEROATESYNTH-RXN_m
   Nodule_DIHYDROPTERIN-CH2OH-PP + Nodule_P-AMINO-BENZOATE → Nodule_7-8-DIHYDROPTEROATE + Nodule_PPI  (mitochondrion)

2338. Nodule_R_PROLINE-DEHYDROGENASE_m
   Nodule_ETF-Oxidized + Nodule_MNXM114 → Nodule_ETF-Reduced + Nodule_L-DELTA1-PYRROLINE_5-CARBOXYLATE  (mitochondrion)

2339. Bacteroid_rxnNifU
   Bacteroid_fe2 + Bacteroid_sufsesh → Bacteroid_cpdFe4S4 + Bacteroid_sufse  (cytosol)

2340. Bacteroid_rxnSymCoF
   Bacteroid_atp + Bacteroid_cpdFe4S4 + Bacteroid_gthox + Bacteroid_h + Bacteroid_hcit + Bacteroid_mobd + Bacteroid_pheme + Bacteroid_pydxn → Bacteroid_symCoF  (cytosol)

2341. Bacteroid_convFixed
   Bacteroid_fixed + 0.001 Bacteroid_symCoF → Bacteroid_nh3  (cytosol)

2342. Nodule_R_NH4_tx
   → Nodule_MNXM15 + Nodule_MNXM1  (cytosol) Closed in the default model.

2343. TNR_S-ALLANTOIN
   Nodule_S-ALLANTOIN → Root_S-ALLANTOIN  (cytosol)

2344. Leave_R_1.6.5.4-RXN_x
   2 Leave_CPD-318 + Leave_NADH → 2 Leave_ASCORBATE + Leave_NAD + Leave_PROTON  (compartment x)
   Genes: Leave_GN7V-60314 or Leave_GN7V-64846 or Leave_GN7V-64895 or Leave_GN7V-65057 or Leave_GN7V-65194 or Leave_GN7V-65319 or Leave_GN7V-65856 or Leave_GN7V-65860 or Leave_GN7V-65893 or Leave_GN7V-65897 or Leave_GN7V-65905 or Leave_GN7V-66298 or Leave_GN7V-66336 or Leave_GN7V-66537 or Leave_GN7V-66601 or Leave_GN7V-66607 or Leave_GN7V-66681 or Leave_GN7V-66869 or Leave_GN7V-67176 or Leave_GN7V-41157 or Leave_GN7V-41163 or Leave_GN7V-41796 or Leave_GN7V-42686 or Leave_GN7V-43472 or Leave_GN7V-44372 or Leave_GN7V-44451 or Leave_GN7V-44600 or Leave_GN7V-44811 or Leave_GN7V-45317 or Leave_GN7V-48628 or Leave_GN7V-50328 or Leave_GN7V-50384 or Leave_GN7V-50498 or Leave_GN7V-50703 or Leave_GN7V-52090 or Leave_GN7V-52981 or Leave_GN7V-53167 or Leave_GN7V-53825 or Leave_GN7V-56514 or Leave_GN7V-57980 or Leave_GN7V-58018 or Leave_GN7V-58058 or Leave_GN7V-58964 or Leave_GN7V-60324 or Leave_GN7V-60710 or Leave_GN7V-60916 or Leave_GN7V-61695 or Leave_GN7V-62914 or Leave_GN7V-63637

2345. Leave_R_L-ASCORBATE-PEROXIDASE-RXN_x
   Leave_ASCORBATE + Leave_HYDROGEN-PEROXIDE + Leave_PROTON → Leave_L-DEHYDRO-ASCORBATE + 2 Leave_WATER  (compartment x)
   Genes: Leave_GN7V-59729 or Leave_GN7V-41364

2346. Leave_R_1.8.5.1-RXN_x
   2 Leave_GLUTATHIONE + Leave_L-DEHYDRO-ASCORBATE → Leave_ASCORBATE + Leave_OXIDIZED-GLUTATHIONE + Leave_PROTON  (compartment x)
   Genes: Leave_GN7V-48942 or Leave_GN7V-52337 or Leave_GN7V-63623 or Leave_GN7V-64803 or Leave_GN7V-65178 or Leave_GN7V-65483 or Leave_GN7V-65850 or Leave_GN7V-65899 or Leave_GN7V-66048 or Leave_GN7V-66098 or Leave_GN7V-66117 or Leave_GN7V-66372 or Leave_GN7V-66404 or Leave_GN7V-66953 or Leave_GN7V-67173 or Leave_GN7V-63573

2347. Leave_R_RXN-3521_x
   2 Leave_ASCORBATE + Leave_HYDROGEN-PEROXIDE + 2 Leave_PROTON → 2 Leave_CPD-318 + 2 Leave_WATER  (compartment x)
   Genes: Leave_GN7V-64993 or Leave_GN7V-66229 or Leave_GN7V-66646 or Leave_GN7V-66899 or Leave_GN7V-67004 or Leave_GN7V-41364 or Leave_GN7V-41889 or Leave_GN7V-44035 or Leave_GN7V-46867 or Leave_GN7V-51371 or Leave_GN7V-51428 or Leave_GN7V-51969 or Leave_GN7V-53242 or Leave_GN7V-56637 or Leave_GN7V-57833 or Leave_GN7V-59729 or Leave_GN7V-61834 or Leave_GN7V-63811

2348. Leave_R_RXN-3522_x
   2 Leave_CPD-318 + Leave_NADPH → 2 Leave_ASCORBATE + Leave_NADP + Leave_PROTON  (compartment x)
   Genes: Leave_GN7V-44811 or Leave_GN7V-50498

2349. Leave_R_ISOCITDEH-RXN_x
   Leave_NADP + Leave_THREO-DS-ISO-CITRATE → Leave_2-KETOGLUTARATE + Leave_CARBON-DIOXIDE + Leave_NADPH  (compartment x)
   Genes: Leave_GN7V-41191 or Leave_GN7V-41964 or Leave_GN7V-49349 or Leave_GN7V-50896 or Leave_GN7V-54368 or Leave_GN7V-59138

2350. Leave_R_ALANINE-AMINOTRANSFERASE-RXN_x
   Leave_2-KETOGLUTARATE + Leave_L-ALPHA-ALANINE ⇌ Leave_GLT + Leave_PYRUVATE  (compartment x)
   Genes: Leave_GN7V-46060 or Leave_GN7V-51425 or Leave_GN7V-59124 or Leave_GN7V-53081 or Leave_GN7V-64082 or Leave_GN7V-42853

2351. Leave_R_ASPAMINOTRANS-RXN_x
   Leave_2-KETOGLUTARATE + Leave_L-ASPARTATE ⇌ Leave_GLT + Leave_OXALACETIC_ACID  (compartment x)
   Genes: Leave_GN7V-55492 or Leave_GN7V-63780 or Leave_GN7V-48344 or Leave_GN7V-50509 or Leave_GN7V-62172 or Leave_GN7V-48800 or Leave_GN7V-43846 or Leave_GN7V-49869 or Leave_GN7V-49377 or Leave_GN7V-47897 or Leave_GN7V-47759 or Leave_GN7V-47635 or Leave_GN7V-61625 or Leave_GN7V-50050 or Leave_GN7V-42854 or Leave_GN7V-64674

2352. Leave_R_GLYCINE-AMINOTRANSFERASE-RXN_x
   Leave_2-KETOGLUTARATE + Leave_GLY ⇌ Leave_GLT + Leave_GLYOX  (compartment x)
   Genes: Leave_GN7V-46060 or Leave_GN7V-51425 or Leave_GN7V-59731 or Leave_GN7V-45255 or Leave_GN7V-56967

2353. Leave_R_ALANINE--GLYOXYLATE-AMINOTRANSFERASE-RXN_x
   Leave_GLYOX + Leave_L-ALPHA-ALANINE ⇌ Leave_GLY + Leave_PYRUVATE  (compartment x)
   Genes: Leave_GN7V-46060 or Leave_GN7V-51425 or Leave_GN7V-59731 or Leave_GN7V-66223 or Leave_GN7V-66748 or Leave_GN7V-40656 or Leave_GN7V-41377 or Leave_GN7V-45255 or Leave_GN7V-46142 or Leave_GN7V-49174 or Leave_GN7V-51006 or Leave_GN7V-56967 or Leave_GN7V-58272 or Leave_GN7V-62119

2354. Leave_R_SERINE-GLYOXYLATE-AMINOTRANSFERASE-RXN_x
   Leave_GLYOX + Leave_SER ⇌ Leave_GLY + Leave_OH-PYR  (compartment x)
   Genes: Leave_GN7V-59731 or Leave_GN7V-45255 or Leave_GN7V-56967

2355. Leave_R_HYDROXYPYRUVATE-REDUCTASE-RXN-NAD_x
   Leave_NADH + Leave_OH-PYR + Leave_PROTON → Leave_GLYCERATE + Leave_NAD  (compartment x)
   Genes: Leave_GN7V-64068 or Leave_GN7V-45054 or Leave_GN7V-56462 or Leave_GN7V-64381 or Leave_GN7V-60593 or Leave_GN7V-42099 or Leave_GN7V-52671 or Leave_GN7V-41339 or Leave_GN7V-46541 or Leave_GN7V-60785 or Leave_GN7V-42787 or Leave_GN7V-65787 or Leave_GN7V-66173

2356. Leave_R_Arachidoyl-CoA_oxi_x
   Leave_ARACHIDOYL-COA + Leave_CO-A + Leave_FAD + Leave_NAD + Leave_WATER → Leave_ACETYL-COA + Leave_FADH2 + Leave_NADH + Leave_STEAROYL-COA  (compartment x)

2357. Leave_R_ACETYL-COA-ACETYLTRANSFER-RXN_x
   2 Leave_ACETYL-COA ⇌ Leave_ACETOACETYL-COA + Leave_CO-A  (compartment x)
   Genes: Leave_GN7V-51440 or Leave_GN7V-48250 or Leave_GN7V-47291 or Leave_GN7V-40728

2358. Leave_R_Arachidate_ACT_x
   Leave_ARACHIDIC_ACID + Leave_ATP + Leave_CO-A → Leave_AMP + Leave_ARACHIDOYL-COA + Leave_PPI  (compartment x)

2359. Leave_R_INORGPYROPHOSPHAT-RXN_x
   Leave_PPI + Leave_WATER → Leave_PROTON + 2 Leave_Pi  (compartment x)
   Genes: Leave_GN7V-46444 or Leave_GN7V-49466 or Leave_GN7V-46090 or Leave_GN7V-64113 or Leave_GN7V-62885 or Leave_GN7V-45335 or Leave_GN7V-56475 or Leave_GN7V-59272 or Leave_GN7V-47792 or Leave_GN7V-47565 or Leave_GN7V-47076 or Leave_GN7V-53102 or Leave_GN7V-53619 or Leave_GN7V-65081 or Leave_GN7V-65632 or Leave_GN7V-66359 or Leave_GN7V-41666 or Leave_GN7V-42119 or Leave_GN7V-43763 or Leave_GN7V-45923 or Leave_GN7V-49114 or Leave_GN7V-49735 or Leave_GN7V-50412 or Leave_GN7V-51924 or Leave_GN7V-52041 or Leave_GN7V-52653 or Leave_GN7V-52861 or Leave_GN7V-54500 or Leave_GN7V-55259 or Leave_GN7V-55782 or Leave_GN7V-56148 or Leave_GN7V-56190 or Leave_GN7V-56434 or Leave_GN7V-58080 or Leave_GN7V-59401 or Leave_GN7V-59535 or Leave_GN7V-60217 or Leave_GN7V-60448 or Leave_GN7V-60665 or Leave_GN7V-61407 or Leave_GN7V-63272 or Leave_GN7V-64459

2360. Leave_R_GLUTACONYL-COA-DECARBOXYLASE-RXN_x
   Leave_GLUTACONYL-COA + Leave_PROTON → Leave_CARBON-DIOXIDE + Leave_CROTONYL-COA  (compartment x)

2361. Leave_R_3-HYDROXBUTYRYL-COA-DEHYDRATASE-RXN_x
   Leave_CROTONYL-COA + Leave_WATER → Leave_CPD-650  (compartment x)
   Genes: Leave_GN7V-51052 or Leave_GN7V-50298 or Leave_GN7V-63183 or Leave_GN7V-53868 or Leave_GN7V-60682 or Leave_GN7V-66931

2362. Leave_R_BHBDCLOS-RXN_x
   Leave_CPD-650 + Leave_NAD → Leave_ACETOACETYL-COA + Leave_NADH + Leave_PROTON  (compartment x)
   Genes: Leave_GN7V-51052 or Leave_GN7V-60682 or Leave_GN7V-53868

2363. Leave_R_MALATE-DEH-RXN_x
   Leave_MAL + Leave_NAD ⇌ Leave_NADH + Leave_OXALACETIC_ACID + Leave_PROTON  (compartment x)
   Genes: Leave_GN7V-64411 or Leave_GN7V-63744 or Leave_GN7V-62670 or Leave_GN7V-61234 or Leave_GN7V-60222 or Leave_GN7V-58493 or Leave_GN7V-55246 or Leave_GN7V-52413 or Leave_GN7V-51674 or Leave_GN7V-43584 or Leave_GN7V-43515 or Leave_GN7V-41749 or Leave_GN7V-41749 or Leave_GN7V-43515 or Leave_GN7V-43584 or Leave_GN7V-51674 or Leave_GN7V-52413 or Leave_GN7V-55246 or Leave_GN7V-58493 or Leave_GN7V-60222 or Leave_GN7V-61234 or Leave_GN7V-62670 or Leave_GN7V-63744 or Leave_GN7V-64411

2364. Leave_R_GLUTATHIONE-REDUCT-NADPH-RXN_x
   Leave_NADPH + Leave_OXIDIZED-GLUTATHIONE + Leave_PROTON → 2 Leave_GLUTATHIONE + Leave_NADP  (compartment x)
   Genes: Leave_GN7V-65802 or Leave_GN7V-67290 or Leave_GN7V-43768 or Leave_GN7V-49552 or Leave_GN7V-51135 or Leave_GN7V-58185 or Leave_GN7V-60196

2365. Leave_R_RXN-6201_x
   Leave_CPD-5821 + Leave_PROTON → Leave_CARBON-DIOXIDE + Leave_S-ALLANTOIN  (compartment x)
   Genes: Leave_GN7V-51170 or Leave_GN7V-52127

2366. Leave_R_Beta_Oxidation_x
   Leave_ATP + 8 Leave_CO-A + 7 Leave_NAD + 7 Leave_OXYGEN-MOLECULE + Leave_PALMITATE + 7 Leave_WATER → 8 Leave_ACETYL-COA + Leave_AMP + 7 Leave_HYDROGEN-PEROXIDE + 7 Leave_NADH + Leave_PPI + 7 Leave_PROTON  (compartment x)

2367. Leave_R_MALSYN-RXN_x
   Leave_ACETYL-COA + Leave_GLYOX + Leave_WATER → Leave_CO-A + Leave_MAL + Leave_PROTON  (compartment x)
   Genes: Leave_GN7V-46910 or Leave_GN7V-47551 or Leave_GN7V-62364

2368. Leave_R_Palmityl-CoA_oxi_x
   Leave_CO-A + Leave_FAD + Leave_NAD + Leave_PALMITYL-COA + Leave_WATER → Leave_ACETYL-COA + Leave_FADH2 + Leave_NADH + Leave_TETRADECANOYL-COA  (compartment x)

2369. Leave_R_FAD_reg_x
   Leave_FADH2 + Leave_OXYGEN-MOLECULE → Leave_FAD + Leave_HYDROGEN-PEROXIDE + Leave_PROTON  (compartment x)

2370. Leave_R_Stearoyl-CoA_oxi_x
   Leave_CO-A + Leave_FAD + Leave_NAD + Leave_STEAROYL-COA + Leave_WATER → Leave_ACETYL-COA + Leave_FADH2 + Leave_NADH + Leave_PALMITYL-COA  (compartment x)

2371. Leave_R_Tetradecanoyl-CoA_oxi_x
   6 Leave_CO-A + 6 Leave_FAD + 6 Leave_NAD + Leave_TETRADECANOYL-COA + 6 Leave_WATER → 7 Leave_ACETYL-COA + 6 Leave_FADH2 + 6 Leave_NADH  (compartment x)

2372. Leave_R_CATAL-RXN_x
   2 Leave_HYDROGEN-PEROXIDE → Leave_OXYGEN-MOLECULE + 2 Leave_WATER  (compartment x)
   Genes: Leave_GN7V-61479 or Leave_GN7V-48619 or Leave_GN7V-48124 or Leave_GN7V-53454

2373. Leave_R_RXN-969_x
   Leave_GLYCOLLATE + Leave_OXYGEN-MOLECULE → Leave_GLYOX + Leave_HYDROGEN-PEROXIDE  (compartment x)

2374. Leave_R_URATE-OXIDASE-RXN_x
   Leave_OXYGEN-MOLECULE + Leave_URATE + Leave_WATER → Leave_5-HYDROXYISOURATE + Leave_HYDROGEN-PEROXIDE  (compartment x)
   Genes: Leave_GN7V-67280 or Leave_GN7V-41047 or Leave_GN7V-52222

2375. Leave_R_3.5.2.17-RXN_x
   Leave_5-HYDROXYISOURATE + Leave_WATER → Leave_CPD-5821 + Leave_PROTON  (compartment x)
   Genes: Leave_GN7V-57362 or Leave_GN7V-50726 or Leave_GN7V-51170 or Leave_GN7V-52127 or Leave_GN7V-55675 or Leave_GN7V-61315 or Leave_G-10283

2376. Leave_R_TYROSINE--TRNA-LIGASE-RXN_c
   Leave_ATP + Leave_TYR-tRNAs + Leave_TYR → Leave_AMP + Leave_Charged-TYR-tRNAs + Leave_PPI  (cytosol)
   Genes: Leave_GN7V-44563 or Leave_GN7V-48437 or Leave_GN7V-52011 or Leave_GN7V-53270 or Leave_GN7V-58980

2377. Root_R_1.6.5.4-RXN_x
   2 Root_CPD-318 + Root_NADH → 2 Root_ASCORBATE + Root_NAD + Root_PROTON  (compartment x)
   Genes: Root_GN7V-60314 or Root_GN7V-64846 or Root_GN7V-64895 or Root_GN7V-65057 or Root_GN7V-65194 or Root_GN7V-65319 or Root_GN7V-65856 or Root_GN7V-65860 or Root_GN7V-65893 or Root_GN7V-65897 or Root_GN7V-65905 or Root_GN7V-66298 or Root_GN7V-66336 or Root_GN7V-66537 or Root_GN7V-66601 or Root_GN7V-66607 or Root_GN7V-66681 or Root_GN7V-66869 or Root_GN7V-67176 or Root_GN7V-41157 or Root_GN7V-41163 or Root_GN7V-41796 or Root_GN7V-42686 or Root_GN7V-43472 or Root_GN7V-44372 or Root_GN7V-44451 or Root_GN7V-44600 or Root_GN7V-44811 or Root_GN7V-45317 or Root_GN7V-48628 or Root_GN7V-50328 or Root_GN7V-50384 or Root_GN7V-50498 or Root_GN7V-50703 or Root_GN7V-52090 or Root_GN7V-52981 or Root_GN7V-53167 or Root_GN7V-53825 or Root_GN7V-56514 or Root_GN7V-57980 or Root_GN7V-58018 or Root_GN7V-58058 or Root_GN7V-58964 or Root_GN7V-60324 or Root_GN7V-60710 or Root_GN7V-60916 or Root_GN7V-61695 or Root_GN7V-62914 or Root_GN7V-63637

2378. Root_R_L-ASCORBATE-PEROXIDASE-RXN_x
   Root_ASCORBATE + Root_HYDROGEN-PEROXIDE + Root_PROTON → Root_L-DEHYDRO-ASCORBATE + 2 Root_WATER  (compartment x)
   Genes: Root_GN7V-59729 or Root_GN7V-41364

2379. Root_R_1.8.5.1-RXN_x
   2 Root_GLUTATHIONE + Root_L-DEHYDRO-ASCORBATE → Root_ASCORBATE + Root_OXIDIZED-GLUTATHIONE + Root_PROTON  (compartment x)
   Genes: Root_GN7V-48942 or Root_GN7V-52337 or Root_GN7V-63623 or Root_GN7V-64803 or Root_GN7V-65178 or Root_GN7V-65483 or Root_GN7V-65850 or Root_GN7V-65899 or Root_GN7V-66048 or Root_GN7V-66098 or Root_GN7V-66117 or Root_GN7V-66372 or Root_GN7V-66404 or Root_GN7V-66953 or Root_GN7V-67173 or Root_GN7V-63573

2380. Root_R_RXN-3521_x
   2 Root_ASCORBATE + Root_HYDROGEN-PEROXIDE + 2 Root_PROTON → 2 Root_CPD-318 + 2 Root_WATER  (compartment x)
   Genes: Root_GN7V-64993 or Root_GN7V-66229 or Root_GN7V-66646 or Root_GN7V-66899 or Root_GN7V-67004 or Root_GN7V-41364 or Root_GN7V-41889 or Root_GN7V-44035 or Root_GN7V-46867 or Root_GN7V-51371 or Root_GN7V-51428 or Root_GN7V-51969 or Root_GN7V-53242 or Root_GN7V-56637 or Root_GN7V-57833 or Root_GN7V-59729 or Root_GN7V-61834 or Root_GN7V-63811

2381. Root_R_RXN-3522_x
   2 Root_CPD-318 + Root_NADPH → 2 Root_ASCORBATE + Root_NADP + Root_PROTON  (compartment x)
   Genes: Root_GN7V-44811 or Root_GN7V-50498

2382. Root_R_ISOCITDEH-RXN_x
   Root_NADP + Root_THREO-DS-ISO-CITRATE → Root_2-KETOGLUTARATE + Root_CARBON-DIOXIDE + Root_NADPH  (compartment x)
   Genes: Root_GN7V-41191 or Root_GN7V-41964 or Root_GN7V-49349 or Root_GN7V-50896 or Root_GN7V-54368 or Root_GN7V-59138

2383. Root_R_ALANINE-AMINOTRANSFERASE-RXN_x
   Root_2-KETOGLUTARATE + Root_L-ALPHA-ALANINE ⇌ Root_GLT + Root_PYRUVATE  (compartment x)
   Genes: Root_GN7V-46060 or Root_GN7V-51425 or Root_GN7V-59124 or Root_GN7V-53081 or Root_GN7V-64082 or Root_GN7V-42853

2384. Root_R_ASPAMINOTRANS-RXN_x
   Root_2-KETOGLUTARATE + Root_L-ASPARTATE ⇌ Root_GLT + Root_OXALACETIC_ACID  (compartment x)
   Genes: Root_GN7V-55492 or Root_GN7V-63780 or Root_GN7V-48344 or Root_GN7V-50509 or Root_GN7V-62172 or Root_GN7V-48800 or Root_GN7V-43846 or Root_GN7V-49869 or Root_GN7V-49377 or Root_GN7V-47897 or Root_GN7V-47759 or Root_GN7V-47635 or Root_GN7V-61625 or Root_GN7V-50050 or Root_GN7V-42854 or Root_GN7V-64674

2385. Root_R_GLYCINE-AMINOTRANSFERASE-RXN_x
   Root_2-KETOGLUTARATE + Root_GLY ⇌ Root_GLT + Root_GLYOX  (compartment x)
   Genes: Root_GN7V-46060 or Root_GN7V-51425 or Root_GN7V-59731 or Root_GN7V-45255 or Root_GN7V-56967

2386. Root_R_ALANINE--GLYOXYLATE-AMINOTRANSFERASE-RXN_x
   Root_GLYOX + Root_L-ALPHA-ALANINE ⇌ Root_GLY + Root_PYRUVATE  (compartment x)
   Genes: Root_GN7V-46060 or Root_GN7V-51425 or Root_GN7V-59731 or Root_GN7V-66223 or Root_GN7V-66748 or Root_GN7V-40656 or Root_GN7V-41377 or Root_GN7V-45255 or Root_GN7V-46142 or Root_GN7V-49174 or Root_GN7V-51006 or Root_GN7V-56967 or Root_GN7V-58272 or Root_GN7V-62119

2387. Root_R_MALSYN-RXN_x
   Root_ACETYL-COA + Root_GLYOX + Root_WATER → Root_CO-A + Root_MAL + Root_PROTON  (compartment x)
   Genes: Root_GN7V-46910 or Root_GN7V-47551 or Root_GN7V-62364

2388. Root_R_ACETATE--COA-LIGASE-RXN_x
   Root_ACET + Root_ATP + Root_CO-A → Root_ACETYL-COA + Root_AMP + Root_PPI  (compartment x)
   Genes: Root_GN7V-64443 or Root_GN7V-64134 or Root_GN7V-62579 or Root_GN7V-55356 or Root_GN7V-54760 or Root_GN7V-64601 or Root_GN7V-66135 or Root_GN7V-66698 or Root_GN7V-45324 or Root_GN7V-45906 or Root_GN7V-48352 or Root_GN7V-52612 or Root_GN7V-53208 or Root_GN7V-61052

2389. Root_R_ACETYL-COA-ACETYLTRANSFER-RXN_x
   2 Root_ACETYL-COA ⇌ Root_ACETOACETYL-COA + Root_CO-A  (compartment x)
   Genes: Root_GN7V-51440 or Root_GN7V-48250 or Root_GN7V-47291 or Root_GN7V-40728

2390. Root_R_INORGPYROPHOSPHAT-RXN_x
   Root_PPI + Root_WATER → Root_PROTON + 2 Root_Pi  (compartment x)
   Genes: Root_GN7V-46444 or Root_GN7V-49466 or Root_GN7V-46090 or Root_GN7V-64113 or Root_GN7V-62885 or Root_GN7V-45335 or Root_GN7V-56475 or Root_GN7V-59272 or Root_GN7V-47792 or Root_GN7V-47565 or Root_GN7V-47076 or Root_GN7V-53102 or Root_GN7V-53619 or Root_GN7V-65081 or Root_GN7V-65632 or Root_GN7V-66359 or Root_GN7V-41666 or Root_GN7V-42119 or Root_GN7V-43763 or Root_GN7V-45923 or Root_GN7V-49114 or Root_GN7V-49735 or Root_GN7V-50412 or Root_GN7V-51924 or Root_GN7V-52041 or Root_GN7V-52653 or Root_GN7V-52861 or Root_GN7V-54500 or Root_GN7V-55259 or Root_GN7V-55782 or Root_GN7V-56148 or Root_GN7V-56190 or Root_GN7V-56434 or Root_GN7V-58080 or Root_GN7V-59401 or Root_GN7V-59535 or Root_GN7V-60217 or Root_GN7V-60448 or Root_GN7V-60665 or Root_GN7V-61407 or Root_GN7V-63272 or Root_GN7V-64459

2391. Root_R_GLUTACONYL-COA-DECARBOXYLASE-RXN_x
   Root_GLUTACONYL-COA + Root_PROTON → Root_CARBON-DIOXIDE + Root_CROTONYL-COA  (compartment x)

2392. Root_R_3-HYDROXBUTYRYL-COA-DEHYDRATASE-RXN_x
   Root_CROTONYL-COA + Root_WATER → Root_CPD-650  (compartment x)
   Genes: Root_GN7V-51052 or Root_GN7V-50298 or Root_GN7V-63183 or Root_GN7V-53868 or Root_GN7V-60682 or Root_GN7V-66931

2393. Root_R_BHBDCLOS-RXN_x
   Root_CPD-650 + Root_NAD → Root_ACETOACETYL-COA + Root_NADH + Root_PROTON  (compartment x)
   Genes: Root_GN7V-51052 or Root_GN7V-60682 or Root_GN7V-53868

2394. Root_R_MALATE-DEH-RXN_x
   Root_MAL + Root_NAD ⇌ Root_NADH + Root_OXALACETIC_ACID + Root_PROTON  (compartment x)
   Genes: Root_GN7V-64411 or Root_GN7V-63744 or Root_GN7V-62670 or Root_GN7V-61234 or Root_GN7V-60222 or Root_GN7V-58493 or Root_GN7V-55246 or Root_GN7V-52413 or Root_GN7V-51674 or Root_GN7V-43584 or Root_GN7V-43515 or Root_GN7V-41749 or Root_GN7V-41749 or Root_GN7V-43515 or Root_GN7V-43584 or Root_GN7V-51674 or Root_GN7V-52413 or Root_GN7V-55246 or Root_GN7V-58493 or Root_GN7V-60222 or Root_GN7V-61234 or Root_GN7V-62670 or Root_GN7V-63744 or Root_GN7V-64411

2395. Root_R_GLUTATHIONE-REDUCT-NADPH-RXN_x
   Root_NADPH + Root_OXIDIZED-GLUTATHIONE + Root_PROTON → 2 Root_GLUTATHIONE + Root_NADP  (compartment x)
   Genes: Root_GN7V-65802 or Root_GN7V-67290 or Root_GN7V-43768 or Root_GN7V-49552 or Root_GN7V-51135 or Root_GN7V-58185 or Root_GN7V-60196

2396. Root_R_RXN-6201_x
   Root_CPD-5821 + Root_PROTON → Root_CARBON-DIOXIDE + Root_S-ALLANTOIN  (compartment x)
   Genes: Root_GN7V-51170 or Root_GN7V-52127

2397. Root_R_3.5.2.17-RXN_x
   Root_5-HYDROXYISOURATE + Root_WATER → Root_CPD-5821 + Root_PROTON  (compartment x)
   Genes: Root_GN7V-57362 or Root_GN7V-50726 or Root_GN7V-51170 or Root_GN7V-52127 or Root_GN7V-55675 or Root_GN7V-61315 or Root_G-10283

2398. Root_R_SULFITE-OXIDASE-RXN_x
   Root_OXYGEN-MOLECULE + Root_SO3 + Root_WATER → Root_HYDROGEN-PEROXIDE + Root_SULFATE  (compartment x)
   Genes: Root_GN7V-41273 or Root_GN7V-54011

2399. Root_R_CATAL-RXN_x
   2 Root_HYDROGEN-PEROXIDE → Root_OXYGEN-MOLECULE + 2 Root_WATER  (compartment x)
   Genes: Root_GN7V-61479 or Root_GN7V-48619 or Root_GN7V-48124 or Root_GN7V-53454

2400. Root_R_RXN-969_x
   Root_GLYCOLLATE + Root_OXYGEN-MOLECULE → Root_GLYOX + Root_HYDROGEN-PEROXIDE  (compartment x)

2401. Root_R_URATE-OXIDASE-RXN_x
   Root_OXYGEN-MOLECULE + Root_URATE + Root_WATER → Root_5-HYDROXYISOURATE + Root_HYDROGEN-PEROXIDE  (compartment x)
   Genes: Root_GN7V-67280 or Root_GN7V-41047 or Root_GN7V-52222

2402. Root_R_TYROSINE--TRNA-LIGASE-RXN_c
   Root_ATP + Root_TYR-tRNAs + Root_TYR → Root_AMP + Root_Charged-TYR-tRNAs + Root_PPI  (cytosol)
   Genes: Root_GN7V-44563 or Root_GN7V-48437 or Root_GN7V-52011 or Root_GN7V-53270 or Root_GN7V-58980

2403. Nodule_R_PANTOTHENATE-KIN-RXN_c
   Nodule_ATP + Nodule_PANTOTHENATE → Nodule_4-P-PANTOTHENATE + Nodule_ADP + Nodule_MNXM1  (cytosol)
   Genes: Nodule_GN7V-45423 or Nodule_GN7V-46648 or Nodule_GN7V-48213 or Nodule_GN7V-48430 or Nodule_GN7V-48786 or Nodule_GN7V-50285 or Nodule_GN7V-50961 or Nodule_GN7V-58808 or Nodule_GN7V-59196

2404. Nodule_R_PRPPSYN-RXN_c
   Nodule_ATP + Nodule_RIBOSE-5P → Nodule_AMP + Nodule_MNXM1 + Nodule_PRPP  (cytosol)
   Genes: Nodule_GN7V-40519 or Nodule_GN7V-40545 or Nodule_GN7V-41199 or Nodule_GN7V-42011 or Nodule_GN7V-49448 or Nodule_GN7V-52088 or Nodule_GN7V-56598 or Nodule_GN7V-61153

2405. Nodule_R_RIBOKIN-RXN_c
   Nodule_ATP + Nodule_CPD-10330 → Nodule_ADP + Nodule_CPD-15318 + Nodule_MNXM1  (cytosol)
   Genes: Nodule_GN7V-45777 or Nodule_GN7V-57610 or Nodule_GN7V-59726 or Nodule_GN7V-65430 or Nodule_GN7V-65686 or Nodule_GN7V-67239

2406. Nodule_R_RXN-14997_c
   Nodule_CPD-15318 ⇌ Nodule_CPD-15895  (cytosol)

2407. Nodule_R_RXN-15346_c
   Nodule_CPD-16551 ⇌ Nodule_CPD-15895  (cytosol)

2408. Nodule_R_RXN-15345_c
   Nodule_CPD-15318 ⇌ Nodule_CPD-16551  (cytosol)

2409. Nodule_R_RIOBOSE-5P_c
   Nodule_CPD-15318 ⇌ Nodule_RIBOSE-5P  (cytosol)